MDAMB_231 (SysBioChalmers/EnzymeConstrained_humanModels): Omega-6 fatty acid metabolism
Organism: Homo sapiens
37 reactions and 32 genes.

1. Linoleoyl Coenzyme A, Ferrocytochrome B5:Oxygen Oxidoreductase (6, 7 Cis-Dehydrogenating) (HMR_2368), EC 1.14.19.3
   H+ + linoleoyl-CoA + NADPH + O2 => gamma-linolenoyl-CoA + 2 H2O + NADP+  (cytosol)
   Genes: FADS2 or FADS1 or FADS3

2. HMR_2371, EC 2.3.1.199
   gamma-linolenoyl-CoA + H+ + malonyl-CoA => 3-oxo-dihomo-gamma-linolenoyl-CoA + CO2 + CoA  (cytosol)
   Genes: ELOVL5 or ELOVL1 or ELOVL7 or ELOVL6
   Evidence: PMID 10970790

3. HMR 2374 (HMR_2374)
   3-oxo-dihomo-gamma-linolenoyl-CoA + H+ + NADPH => 3(S)-hydroxy-dihomo-gamma-linolenoyl-CoA + NADP+  (cytosol)

4. HMR 2376 (HMR_2376)
   3(S)-hydroxy-dihomo-gamma-linolenoyl-CoA => H2O + trans-2-cis,cis,cis-8,11,14-eicosatetraenoyl-CoA  (cytosol)

5. HMR_2378, EC 1.3.1.93
   H+ + NADPH + trans-2-cis,cis,cis-8,11,14-eicosatetraenoyl-CoA => dihomo-gamma-linolenoyl-CoA + NADP+  (cytosol)
   Genes: TECR
   Evidence: PMID 10970790

6. HMR 2380 (HMR_2380), EC 1.14.19.-
   dihomo-gamma-linolenoyl-CoA + H+ + NADPH + O2 => arachidonyl-CoA + 2 H2O + NADP+  (cytosol)
   Genes: FADS2 or FADS1 or FADS3

7. HMR_2383, EC 2.3.1.199
   arachidonyl-CoA + H+ + malonyl-CoA => 3-oxo-docosa-7,10,13,16-all-cis-tetraenoyl-CoA + CO2 + CoA  (cytosol)
   Genes: ELOVL5 or ELOVL1 or ELOVL7 or ELOVL6
   Evidence: PMID 10970790

8. HMR_2387, EC 1.1.1.330
   3-oxo-docosa-7,10,13,16-all-cis-tetraenoyl-CoA + H+ + NADPH => 3(S)-hydroxy-docosa-7,10,13,16-all-cis-tetraenoyl-CoA + NADP+  (cytosol)
   Genes: HSD17B12
   Evidence: PMID 10970790

9. HMR_2389, EC 4.2.1.134
   3(S)-hydroxy-docosa-7,10,13,16-all-cis-tetraenoyl-CoA => (2E,7Z,10Z,13Z,16Z)-docosapentaenoyl-CoA + H2O  (cytosol)
   Genes: HACD3 or HIGD2A or HACD1 or HACD2
   Evidence: PMID 10970790

10. HMR_2415, EC 2.3.1.199
   dihomo-gamma-linolenoyl-CoA + H+ + malonyl-CoA => 3-oxo-docosa-cis,cis,cis-10,13,16-trienoyl-CoA + CO2 + CoA  (cytosol)
   Genes: ELOVL5 or ELOVL1 or ELOVL7 or ELOVL6
   Evidence: PMID 10970790

11. HMR_2417, EC 1.1.1.330
   3-oxo-docosa-cis,cis,cis-10,13,16-trienoyl-CoA + H+ + NADPH => 3(S)-hydroxy-10,13,16-all-cis-docosatrienoyl-CoA + NADP+  (cytosol)
   Genes: HSD17B12
   Evidence: PMID 10970790

12. HMR_2419, EC 4.2.1.134
   3(S)-hydroxy-10,13,16-all-cis-docosatrienoyl-CoA => H2O + trans,cis,cis,cis-2,10,13,16-docosatetraenoyl-CoA  (cytosol)
   Genes: HACD3 or HIGD2A or HACD1 or HACD2
   Evidence: PMID 10970790

13. HMR_2421, EC 1.3.1.93
   H+ + NADPH + trans,cis,cis,cis-2,10,13,16-docosatetraenoyl-CoA => 10,13,16-docosatrienoyl-CoA + NADP+  (cytosol)
   Genes: TECR
   Evidence: PMID 10970790

14. Very-Long-Chain 3-Oxoacyl Coenzyme A Synthase (HMR_2395), EC 2.3.1.199
   (7Z,10Z,13Z,16Z)-docosatetraenoyl-CoA + H+ + malonyl-CoA => 3-oxo-tetracosa-9,12,15,18-all-cis-tetraenoyl-CoA + CO2 + CoA  (cytosol)
   Genes: ELOVL5 or ELOVL1 or ELOVL7 or ELOVL6

15. HMR_2397, EC 1.1.1.330
   3-oxo-tetracosa-9,12,15,18-all-cis-tetraenoyl-CoA + H+ + NADPH => 3(S)-hydroxy-tetracosa-12,15,18,21-all-cis-tetraenoyl-CoA + NADP+  (cytosol)
   Genes: HSD17B12
   Evidence: PMID 10970790

16. HMR_2399, EC 4.2.1.134
   3(S)-hydroxy-tetracosa-12,15,18,21-all-cis-tetraenoyl-CoA => 2-trans-9,12,15,18-all-cis-tetracosapentaenoyl-CoA + H2O  (cytosol)
   Genes: HACD3 or HIGD2A or HACD1 or HACD2
   Evidence: PMID 10970790

17. HMR_2401, EC 1.3.1.93
   2-trans-9,12,15,18-all-cis-tetracosapentaenoyl-CoA + H+ + NADPH => (9Z,12Z,15Z,18Z)-tetracosatetraenoyl-CoA + NADP+  (cytosol)
   Genes: TECR
   Evidence: PMID 10970790

18. HMR_2408, EC 1.3.3.6
   (6Z,9Z,12Z,15Z,18Z)-tetracosapentaenoyl-CoA + O2 => H2O2 + trans-2-all-cis-6,9,12,15,18-tetracosahexaenoyl-CoA  (peroxisome)
   Genes: ACOX3 or ACOX1
   Evidence: PMID 11734209

19. HMR_2409, EC 4.2.1.17
   H2O + trans-2-all-cis-6,9,12,15,18-tetracosahexaenoyl-CoA => 3(S)-hydroxy-tetracosa-6,9,12,15,18-all-cis-pentaenoyl-CoA  (peroxisome)
   Genes: HADHA and EHHADH and ECI1 and ECI2
   Evidence: PMID 11734209

20. HMR_2410, EC 1.1.1.35, 1.1.1.211
   3(S)-hydroxy-tetracosa-6,9,12,15,18-all-cis-pentaenoyl-CoA + NAD+ => 3-oxo-all-cis-6,9,12,15,18-tetracosapentaenoyl-CoA + H+ + NADH  (peroxisome)
   Genes: ACAA1 and EHHADH and HSD17B4
   Evidence: PMID 11734209

21. HMR_2411, EC 2.3.1.16
   3-oxo-all-cis-6,9,12,15,18-tetracosapentaenoyl-CoA + CoA => (4Z,7Z,10Z,13Z,16Z)-docosapentaenoyl-CoA + acetyl-CoA  (peroxisome)
   Genes: ACAA1 and MYO5B
   Evidence: PMID 11734209

22. HMR_2423, EC 2.3.1.199
   H+ + linoleoyl-CoA + malonyl-CoA => 3-oxoeicosa-cis,cis-11,14-dienoyl-CoA + CO2 + CoA  (cytosol)
   Genes: ELOVL5 or ELOVL1 or ELOVL7 or ELOVL6
   Evidence: PMID 10970790

23. HMR_2426, EC 1.1.1.330
   3-oxoeicosa-cis,cis-11,14-dienoyl-CoA + H+ + NADPH => (3S)-hydroxy-eicosa-cis,cis-11,14-dienoyl-CoA + NADP+  (cytosol)
   Genes: HSD17B12
   Evidence: PMID 10970790

24. HMR_2428, EC 4.2.1.134
   (3S)-hydroxy-eicosa-cis,cis-11,14-dienoyl-CoA => H2O + trans,cis,cis-2,11,14-eicosatrienoyl-CoA  (cytosol)
   Genes: HACD3 or HIGD2A or HACD1 or HACD2
   Evidence: PMID 10970790

25. HMR_2430, EC 1.3.1.93
   H+ + NADPH + trans,cis,cis-2,11,14-eicosatrienoyl-CoA => (11Z,14Z)-eicosadienoyl-CoA + NADP+  (cytosol)
   Genes: TECR
   Evidence: PMID 10970790

26. Very-Long-Chain 3-Oxoacyl Coenzyme A Synthase (HMR_2433), EC 2.3.1.199
   (11Z,14Z)-eicosadienoyl-CoA + H+ + malonyl-CoA => 3-oxodocasa-cis,cis-13,16-dienoyl-CoA + CO2 + CoA  (cytosol)
   Genes: ELOVL5 or ELOVL1 or ELOVL7 or ELOVL6
   Evidence: PMID 10970790

27. Very-Long-Chain 3-Oxoacyl Coenzyme A Reductase (HMR_2434), EC 1.1.1.330
   3-oxodocasa-cis,cis-13,16-dienoyl-CoA + H+ + NADPH => (3S)-hydroxy-docasa-cis,cis-13,16-dienoyl-CoA + NADP+  (cytosol)
   Genes: HSD17B12
   Evidence: PMID 10970790

28. Very-Long-Chain (3R)-3-Hydroxyacyl Coenzyme A Dehydratase (HMR_2435), EC 4.2.1.134
   (3S)-hydroxy-docasa-cis,cis-13,16-dienoyl-CoA => H2O + trans,cis,cis-2,13,16-docasatrienoyl-CoA  (cytosol)
   Genes: HACD3 or HIGD2A or HACD1 or HACD2
   Evidence: PMID 10970790

29. Very-Long-Chain Enoyl Coenzyme A Reductase (HMR_2436), EC 1.3.1.93
   H+ + NADPH + trans,cis,cis-2,13,16-docasatrienoyl-CoA => (13Z,16Z)-docosadienoyl-CoA + NADP+  (cytosol)
   Genes: TECR
   Evidence: PMID 10970790

30. Medium-Chain Acyl Coenzyme A Dehydrogenase (HMR_3452), EC 1.3.8.7, 1.3.8.8, 1.3.8.9, 1.3.99.-
   FAD + gamma-linolenoyl-CoA => (2E,6Z,9Z,12Z)-octadecatetraenoyl-CoA + FADH2  (mitochondria)
   Genes: ACADVL or ACADM or ACAD9
   Evidence: PMID 10407780, 7775433

31. Enoyl Coenzyme A Hydratase (HMR_3453), EC 4.2.1.17
   (2E,6Z,9Z,12Z)-octadecatetraenoyl-CoA + H2O => 3(S)-hydroxy-(6Z,9Z,12Z)-octadecatrienoyl-CoA  (mitochondria)
   Genes: HADHA and EHHADH and ECHS1
   Evidence: PMID 10407780, 7775433

32. 3-Hydroxyacyl Coenzyme A Dehydrogenase (HMR_3454), EC 1.1.1.35, 1.1.1.211
   3(S)-hydroxy-(6Z,9Z,12Z)-octadecatrienoyl-CoA + NAD+ <=> 3-oxo-(6Z,9Z,12Z)-octadecatrienoyl-CoA + H+ + NADH  (mitochondria)
   Genes: HSD17B10 and HADHA and HADH
   Evidence: PMID 10407780, 7775433

33. Acetyl Coenzyme A C-Acyltransferase (HMR_3455), EC 2.3.1.16, 1.1.1.211
   (4Z,7Z,10Z)-hexadecatrienoyl-CoA + acetyl-CoA <=> 3-oxo-(6Z,9Z,12Z)-octadecatrienoyl-CoA + CoA  (mitochondria)
   Genes: HADHA and HADHB and ACAA2
   Evidence: PMID 10407780, 7775433

34. Medium-Chain Acyl Coenzyme A Dehydrogenase (HMR_3456), EC 1.3.8.7, 1.3.8.8, 1.3.8.9, 1.3.99.-
   (4Z,7Z,10Z)-hexadecatrienoyl-CoA + O2 => (2E,4Z,7Z,10Z)-hexadecatetraenoyl-CoA + H2O2  (mitochondria)
   Genes: ACADVL or ACADM or ACAD9
   Evidence: PMID 10407780, 7775433

35. 2, 4-Dienoyl Coenzyme A Reductase (NADPH) (HMR_3457), EC 1.3.1.34
   (2E,4Z,7Z,10Z)-hexadecatetraenoyl-CoA + H+ + NADPH <=> (3Z,7Z,10Z)-hexadecatrienoyl-CoA + NADP+  (mitochondria)
   Genes: DECR1 or DECR2
   Evidence: PMID 10407780, 7775433

36. HMR_3458, EC 5.3.3.8
   (3Z,7Z,10Z)-hexadecatrienoyl-CoA => trans,cis,cis-2,7,10-hexadecatrienoyl-CoA  (mitochondria)
   Genes: ECI1 or ECI2
   Evidence: PMID 10407780, 7775433

37. HMR 2393 (HMR_2393)
   (7Z,10Z,13Z,16Z)-docosatetraenoyl-CoA + H+ + NADPH + O2 => (4Z,7Z,10Z,13Z,16Z)-docosapentaenoyl-CoA + 2 H2O + NADP+  (cytosol)

Genes: FADS2, FADS1, FADS3, ELOVL5, ELOVL1, ELOVL7, ELOVL6, TECR, HSD17B12, HACD3, HIGD2A, HACD1, HACD2, ACOX3, ACOX1, HADHA, EHHADH, ECI1, ECI2, ACAA1, HSD17B4, MYO5B, ACADVL, ACADM, ACAD9, ECHS1, HSD17B10, HADH, HADHB, ACAA2, DECR1, DECR2